Path2Models BMID000000142263: Carbon fixation in photosynthetic organisms
Organism: Streptococcus pneumoniae (strain ST556)
15 reactions and 16 genes.
The model assigns no subsystems; reactions are grouped by the KEGG pathway of their KEGG reaction, so a group may be only a fragment of its pathway. Arrows are two-way because the pipeline did not curate directions.

1. D-fructose-1,6-bisphosphate D-glyceraldehyde-3-phosphate-lyase (glycerone-phosphate-forming), EC 4.1.2.13
   D-fructofuranose 1,6-bisphosphate(4-) <=> D-glyceraldehyde 3-phosphate + glycerone phosphate  (intracellular)
   Genes: MYY_0655
   KEGG R01068, R01070

2. D-glyceraldehyde-3-phosphate:NAD+ oxidoreductase (phosphorylating), EC 1.2.1.12, 1.2.1.13, 1.2.1.59
   H(+) + NADH(2-) + 3-phosphonato-D-glyceroyl phosphate(4-) <=> D-glyceraldehyde 3-phosphate + NAD(+) + phosphate  (intracellular)
   Genes: MYY_1934
   KEGG R01061

3. D-glyceraldehyde-3-phosphate aldose-ketose-isomerase, EC 5.3.1.1
   glycerone phosphate <=> D-glyceraldehyde 3-phosphate  (intracellular)
   Genes: MYY_1507
   KEGG R01015

4. Sedoheptulose-7-phosphate:D-glyceraldehyde-3-phosphate glycolaldehyde transferase, EC 2.2.1.1
   sedoheptulose 7-phosphate(2-) + D-glyceraldehyde 3-phosphate <=> D-xylulose 5-phosphate(2-) + D-ribose 5-phosphate  (intracellular)
   Genes: MYY_1545 or MYY_1950 or MYY_2048 or MYY_2049
   KEGG R01641

5. D-ribose-5-phosphate aldose-ketose-isomerase, EC 5.3.1.20, 5.3.1.6
   D-ribulose 5-phosphate(2-) <=> D-ribose 5-phosphate  (intracellular)
   Genes: MYY_1368
   KEGG R01056

6. D-Ribulose-5-phosphate 3-epimerase, EC 5.1.3.1
   D-xylulose 5-phosphate(2-) <=> D-ribulose 5-phosphate(2-)  (intracellular)
   Genes: MYY_1904
   KEGG R01529

7. D-Fructose 6-phosphate:D-glyceraldehyde-3-phosphate glycolaldehyde transferase, EC 2.2.1.1
   D-xylulose 5-phosphate(2-) + D-erythrose 4-phosphate(2-) <=> D-glyceraldehyde 3-phosphate + beta-D-fructofuranose 6-phosphate(2-)  (intracellular)
   Genes: MYY_1545 or MYY_1950 or MYY_2048 or MYY_2049
   KEGG R01067, R01830

8. D-glyceraldehyde-3-phosphate:NADP+ oxidoreductase (phosphorylating), EC 1.2.1.13, 1.2.1.59
   H(+) + 3-phosphonato-D-glyceroyl phosphate(4-) + NADPH <=> NADP(+) + D-glyceraldehyde 3-phosphate + phosphate  (intracellular)
   Genes: MYY_1934
   KEGG R01063

9. D-Fructose-1,6-bisphosphate 1-phosphohydrolase, EC 3.1.3.11
   H2O + D-fructofuranose 1,6-bisphosphate(4-) <=> beta-D-fructofuranose 6-phosphate(2-) + phosphate  (intracellular)
   Genes: MYY_1301
   KEGG R00762, R04780

10. Sedoheptulose 1,7-bisphosphate D-glyceraldehyde-3-phosphate-lyase, EC 4.1.2.-, 4.1.2.13
   D-erythrose 4-phosphate(2-) + glycerone phosphate <=> sedoheptulose 1,7-bisphosphate(4-)  (intracellular)
   Genes: MYY_0655
   KEGG R01829

11. ATP:3-phospho-D-glycerate 1-phosphotransferase, EC 2.7.2.3
   3-phosphonato-D-glyceroyl phosphate(4-) + ADP <=> 3-phospho-D-glycerate + ATP  (intracellular)
   Genes: MYY_0565
   KEGG R01512

12. L-Alanine:2-oxoglutarate aminotransferase, EC 2.6.1.2
   pyruvate + L-glutamate <=> 2-oxoglutarate + L-alanine zwitterion  (intracellular)
   Genes: MYY_1916 or MYY_1251 or MYY_1252 or MYY_1253
   KEGG R00258

13. L-Aspartate:2-oxoglutarate aminotransferase, EC 2.6.1.1
   oxaloacetate + L-glutamate <=> 2-oxoglutarate + L-aspartate(1-)  (intracellular)
   Genes: MYY_1916
   KEGG R00355

14. phosphate:oxaloacetate carboxy-lyase (adding phosphate;phosphoenolpyruvate-forming), EC 4.1.1.31
   H(+) + oxaloacetate + phosphate <=> CO(2) + H2O + phosphoenolpyruvate  (intracellular)
   Genes: MYY_1115
   KEGG R00345

15. ATP:oxaloacetate carboxy-lyase (transphosphorylating;phosphoenolpyruvate-forming), EC 4.1.1.49
   CO(2) + ADP + phosphoenolpyruvate <=> ATP + oxaloacetate  (intracellular)
   Genes: MYY_1115
   KEGG R00341